A KEGG organism pathway
Organism: Scophthalmus maximus (turbot) (Eukaryotes > Animals > Fishes > other Teleostei)
Genes are placed on KEGG's reference pathway by orthology. The organism may not use every step.

[Reactions]
Sulfate => Adenylyl sulfate. ATP + Sulfate <=> Diphosphate + Adenylyl sulfate (R00529, EC 2.7.7.4). Catalysed by 3'-phosphoadenosine 5'-phosphosulfate synthase: 118284050, papss1 (118311859).
Adenylyl sulfate => 3'-Phosphoadenylyl sulfate. ATP + Adenylyl sulfate <=> ADP + 3'-Phosphoadenylyl sulfate (R00509, EC 2.7.1.25). Catalysed by 3'-phosphoadenosine 5'-phosphosulfate synthase: 118284050, papss1.

Name of this pathway: Sulfur cycle - Scophthalmus maximus (turbot)
KEGG pathway smau01320
Class: Pathway map
